YL27 (AGStecher/OMM12-Resource): arsenate detoxification I
Organism: an organism or community that the file does not name
3 reactions and 6 genes.

1. ATP phosphohydrolase (protein-secreting) (rxn00062_c0), EC 7.1.2.2, 3.6.3.14
   H2O + ATP => H+ + ADP + Phosphate  (cytosol)
   Genes: QQR08470_1 and QQR08475_1

2. phosphate-transporting ATPase (rxn05145_c0), EC 3.6.3.27, 3.A.1.7.-, 7.3.2.1
   H2O [cytosol] + ATP [cytosol] + Phosphate [extracellular space] => H+ [cytosol] + ADP [cytosol] + 2 Phosphate [cytosol]
   Genes: QQR08300_1

3. ATP phosphohydrolase (ferric-ion-transporting) (rxn05195_c0), EC 3.6.3.30, 7.2.2.e
   H2O [cytosol] + ATP [cytosol] + fe3 [extracellular space] => H+ [cytosol] + ADP [cytosol] + Phosphate [cytosol] + fe3 [cytosol]
   Genes: QQR08270_1 or QQR09019_1 or QQR09488_1